C5-Branched dibasic acid metabolism in Campylobacter curvus (strain 525.92)
Subsystem of Path2Models BMID000000141937, a genome-scale metabolic model of Campylobacter curvus (strain 525.92). It holds 5 reactions and 11 genes.
The model assigns no subsystems; reactions are grouped by the KEGG pathway of their KEGG reaction, so a group may be only a fragment of its pathway. Arrows are two-way because the pipeline did not curate directions.

1. R03898, EC 4.2.1.35
   H2O + citraconate(2-) <-> D-erythro-3-methylmalate(2-)  (intracellular)
   Genes: CCV52592_0608 or CCV52592_1364

2. (2R,3S)-3-methylmalate:NAD+ oxidoreductase, EC 1.1.1.85, 1.1.1.n5
   NADH(2-) + CO(2) + 2-oxobutanoate <-> D-erythro-3-methylmalate(2-) + NAD(+)  (intracellular)
   Genes: CCV52592_1365

3. (R)-2-Methylmalate hydro-lyase, EC 4.2.1.35
   H2O + citraconate(2-) <-> D-citramalate(2-)  (intracellular)
   Genes: CCV52592_0608 or CCV52592_1364

4. pyruvate:pyruvate acetaldehydetransferase (decarboxylating), EC 2.2.1.6, 4.1.3.18
   H(+) + 2 pyruvate <-> CO(2) + 2-acetyllactate  (intracellular)
   Genes: CCV52592_1428 or CCV52592_1429 or MetaCyc_GJ9P_1419_MONOMER or MetaCyc_GJ9P_1003_MONOMER or MetaCyc_GJ9P_1004_MONOMER

5. Itaconate:CoA ligase (ADP-forming), EC 6.2.1.5
   CoA + itaconate(2-) + ATP <-> itaconyl-CoA(5-) + ADP + phosphate  (intracellular)
   Genes: CCV52592_0621 or CCV52592_1881 or CCV52592_1882